AGORA2 Enterococcus faecalis 7330948 5: Plant polysaccharide degradation
Organism: Enterococcus faecalis 7330948 5
3 reactions.

1. Beta-2-1 fructan degradation, extracellular, EC 3.2.1.65
   2 Water + Kestose (2 fru, 1 glc inulin-type fructo-oligosaccharide) -> 2 D-Fructose + D-glucose  (extracellular space)

2. Beta-2-1 fructan degradation, extracellular, EC 3.2.1.65
   4 Water + Kestopentaose (4 fru, 1 glc inulin-type fructo-oligosaccharide) -> 4 D-Fructose + D-glucose  (extracellular space)

3. Beta-2-1 fructan degradation, extracellular, EC 3.2.1.65
   3 Water + Kestotetraose (3 fru, 1 glc inulin-type fructo-oligosaccharide) -> 3 D-Fructose + D-glucose  (extracellular space)